Pyruvate metabolism in Parasutterella excrementihominis YIT 11859
Subsystem of AGORA 1.03 Parasutterella excrementihominis YIT 11859, a genome-scale metabolic model of Parasutterella excrementihominis YIT 11859. It holds 8 reactions and 11 genes.

- Acetyl-CoA + Carboxybiotin-carboxyl-carrier protein → Holocarboxylase (biotin covalent bound to Lys residue of apoC) + Malonyl-CoA in the cytosol. Acetyl-CoA:carbon-dioxide ligase (ADP-forming), encoded by g.3277.peg.1533 and g.3277.peg.934.
- CO2 + NADH + Succinyl-CoA → 2-Oxoglutarate + CoA + NAD+ in the cytosol. 2-Oxogluterate synthase, encoded by 762966.3.peg.1163 or 762966.3.peg.1164 or 762966.3.peg.1165.
- D-Glyceraldehyde + H+ + NADH ⇌ Glycerol + NAD+ in the cytosol. alcohol dehydrogenase (glycerol) (EC 1.1.1.21, 1.1.1.72), encoded by g.3277.peg.2377.
- H2O + (R)-S-lactoylglutathionate(1-) → Reduced glutathione + H+ + (R)-lactate in the cytosol. Hydroxyacylglutathione Hydrolase (EC 3.1.2.6), encoded by g.3277.peg.2445.
- (S)-lactate + Ubiquinone-8 → pyruvate + Ubiquinol-8 in the cytosol. L-Lactate dehydrogenase (ubiquinone) (EC 1.1.2.3), encoded by g.3277.peg.1480.
- 2 Ferricytochrome c + (S)-lactate ⇌ 2 Ferrocytochrome C + 2 H+ + pyruvate in the cytosol. L-Lactate dehydrogenase, reversible, encoded by g.3277.peg.1480.
- Acetyl-CoA + CO2 + Reduced ferredoxin ⇌ CoA + Oxidized ferredoxin + H+ + pyruvate in the cytosol. Pyruvate-flavodoxin oxidoreductase (EC 1.2.7.-), encoded by g.3277.peg.917 or g.3277.peg.823 or g.3277.peg.992.
- (S)-lactate + Menaquinone 8 → Menaquinol 8 + pyruvate in the cytosol. L-Lactate dehydrogenase (menaquinone) (EC 1.1.2.3), encoded by g.3277.peg.1480.

Genes: g.3277.peg.1533, g.3277.peg.934, 762966.3.peg.1163, 762966.3.peg.1164, 762966.3.peg.1165, g.3277.peg.2377, g.3277.peg.2445, g.3277.peg.1480, g.3277.peg.917, g.3277.peg.823, g.3277.peg.992